One subsystem of AGORA2 Variovorax paradoxus NBRC 15149, a genome-scale metabolic model of Variovorax paradoxus NBRC 15149, version 2.01: 10 reactions and 26 genes.

1. 3,4-dihydroxyphenylacetate 2,3-dioxygenase, EC 1.13.11.15
   (3,4-dihydroxyphenyl)acetate + O2 → 5-Carboxymethyl-2-hydroxymuconate semialdehyde + H+  (cytosol)
   Genes: VPA02S_RS11080

2. 4 carboxy 2 hydroxymuconate 6 semialdehyde dehydrogenase, EC 1.1.1.312
   5-Carboxymethyl-2-hydroxymuconate semialdehyde + H2O + NAD+ → 5-Carboxymethyl-2-hydroxymuconate + 2 H+ + NADH  (cytosol)
   Genes: VPA02S_RS11075

3. 5 carboxymethyl 2 hydroxymuconate delta isomerase, EC 5.3.3.10
   5-Carboxymethyl-2-hydroxymuconate ⇌ 5-Carboxy-2-oxohept-3-enedioate  (cytosol)
   Genes: VPA02S_RS11085

4. 5 carboxy 2 oxohept 3 enedioate decarboxylation, EC 4.1.1.68
   5-Carboxy-2-oxohept-3-enedioate + H+ → 2-Hydroxyhepta-2-4-dienedioate + CO2  (cytosol)
   Genes: VPA02S_RS26450 or VPA02S_RS11070 or VPA02S_RS11065

5. 2-hydroxyhepta-2,4-diene-1,7-dioate isomerase, EC 4.1.1.68
   2-Hydroxyhepta-2-4-dienedioate ⇌ 2-Oxohept-3-ene-1,7-dioate  (cytosol)
   Genes: VPA02S_RS11065 or VPA02S_RS11070 or VPA02S_RS26450

6. 2-oxo-hept-3-ene-1,7-dioate hydratase, EC 4.2.1.-
   2-Oxohept-3-ene-1,7-dioate + H2O → 2,4-Dihydroxyhept-2-enedioate  (cytosol)
   Genes: VPA02S_RS11090

7. prephenate dehydrogenase, EC 1.3.1.12
   NAD+ + Prephenate → 3-(4-hydroxyphenyl)pyruvate + CO2 + NADH  (cytosol)
   Genes: VPA02S_RS04765

8. 4-Hydroxyphenylpyruvate:Oxygen Oxidoreductase, EC 1.13.11.27
   3-(4-hydroxyphenyl)pyruvate + O2 → CO2 + homogentisate  (cytosol)
   Genes: VPA02S_RS26680 or VPA02S_RS30650

9. Tyrosine Transaminase, EC 2.6.1.1, 2.6.1.5, 2.6.1.57, 2.6.1.9
   2-Oxoglutarate + L-tyrosine ⇌ 3-(4-hydroxyphenyl)pyruvate + L-glutamate  (cytosol)
   Genes: (VPA02S_RS20220 or VPA02S_RS24025 or VPA02S_RS30390 or VPA02S_RS06170 or VPA02S_RS09015 or VPA02S_RS03335 or VPA02S_RS09480 or VPA02S_RS29535 or VPA02S_RS07945 or VPA02S_RS27700 or VPA02S_RS25680 or VPA02S_RS10730 or VPA02S_RS17515 or VPA02S_RS24075) or (unknown gene and (VPA02S_RS07035 or VPA02S_RS05465))

10. PrephenateNADP+ oxidoreductase(decarboxylating), EC 1.3.1.13
   NADP+ + Prephenate → 3-(4-hydroxyphenyl)pyruvate + CO2 + NADPH  (cytosol)
   Genes: VPA02S_RS04765

Genes: VPA02S_RS26680, VPA02S_RS30650, VPA02S_RS11075, VPA02S_RS26450, VPA02S_RS11070, VPA02S_RS11065, VPA02S_RS11085, VPA02S_RS11080, VPA02S_RS11090, VPA02S_RS04765, VPA02S_RS20220, VPA02S_RS24025, VPA02S_RS30390, VPA02S_RS06170, VPA02S_RS09015, VPA02S_RS03335, VPA02S_RS09480, VPA02S_RS29535, VPA02S_RS07945, VPA02S_RS27700, VPA02S_RS25680, VPA02S_RS10730, VPA02S_RS17515, VPA02S_RS24075, VPA02S_RS07035, VPA02S_RS05465

Subsystem: Tyrosine metabolism